One subsystem of tarmodelspmobe (hongzhonglu/AlphaGEM), a genome-scale metabolic model of an organism or community that the file does not name: 5 reactions.

reaction | equation | compartment | EC | gene rule | PMID
propionyl-CoA transport, mitochondrial | propionyl-CoA [compartment p] <=> propionyl-CoA [mitochondrion] | several | - | - | -
butyryl-CoA transport, mitochondrial | butanoyl-CoA [compartment p] <=> butanoyl-CoA [mitochondrion] | several | - | - | -
hexanoyl-CoA transport, mitochondrial | hexanoyl-CoA [compartment p] <=> hexanoyl-CoA [mitochondrion] | several | - | - | -
octanoyl-CoA transport, mitochondrial | octanoyl-CoA [compartment p] <=> octanoyl-CoA [mitochondrion] | several | - | - | -
decanoyl-CoA transport, mitochondrial | decanoyl-CoA [compartment p] <=> decanoyl-CoA [mitochondrion] | several | - | - | -

Subsystem: Transport [p, m]